Citrate cycle (TCA cycle) in Campylobacter jejuni subsp. jejuni str. RM3420
Subsystem of 1340842.3 (emmamglass/PATHGENN), a genome-scale metabolic model of Campylobacter jejuni subsp. jejuni str. RM3420. It holds 10 reactions and 18 genes.
The model file names no subsystems; reactions are grouped by the subsystem or pathway that their identifiers have in BiGG, VMH, KEGG or MetaCyc, so a group may be only a fragment of its pathway.
Gene identifiers with a prefix, such as cjj:CJJ81176_1366, appear to be sequence matches in KEGG and can belong to other species.

- L-Malate <-> H2O + Fumarate in the cytosol. Fumarate Hydratase (EC 4.2.1.2), encoded by cjj:CJJ81176_1366 or ccv:CCV52592_0433.
- Q + Succinate <-> QH2 + Fumarate in the cytosol. Complex_II (EC 1.3.5.1), encoded by cjj:CJJ81176_0463 or cje:Cj0408 or cjj:CJJ81176_0464 or cje:Cj0410 or cjj:CJJ81176_0465 or cvo:CVOL_0393 or cje:Cj0409.
- ATP + Pyruvate + H2CO3 -> ADP + Phosphate + Oxaloacetate + H+ in the cytosol. Pyruvic Carboxylase (EC 6.4.1.1), encoded by cje:Cj1037c or cjj:CJJ81176_0940.
- Oxaloacetate + H2O + Acetyl-CoA -> Citrate + CoA + H+ in the cytosol. Citrate Synthase (EC 2.3.3.1, 2.3.3.16, 2.3.3.3), encoded by cje:Cj1682c or sat:SYN_02536.
- Citrate <-> H2O + cis-Aconitate in the cytosol. Aconitate Hydratase (EC 4.2.1.3, 4.2.1.4), encoded by cjn:ICDCCJ07001_804.
- cis-Aconitate + H2O <-> Isocitrate in the cytosol. Aconitate Hydratase, Cytoplasmic, Putative / Citrate Hydro-Lyase/Aconitase, Putative (EC 4.2.1.3), encoded by cjn:ICDCCJ07001_804.
- Isocitrate + NADP <-> NADPH + H+ + Oxalosuccinate in the cytosol. Isocitrate:Nadp+ Oxidoreductase (EC 1.1.1.42), encoded by cjj:CJJ81176_0556.
- Oxalosuccinate + H+ -> CO2 + 2-Oxoglutarate in the cytosol. IDH (ambiguous) (EC 1.1.1.42, 4.1.1.-), encoded by cjj:CJJ81176_0556.
- NAD + L-Malate <-> NADH + Oxaloacetate + H+ in the cytosol. Malate Dehydrogenase (Nad) (EC 1.1.1.299, 1.1.1.37), encoded by cjj:CJJ81176_0557.
- ATP + CoA + Succinate <-> ADP + Phosphate + Succinyl-CoA in the cytosol. Succinate Thiokinase (EC 6.2.1.5), encoded by cjer:H730_03540 or cjj:CJJ81176_0559.

Genes: cje:Cj1682c, sat:SYN_02536, cjj:CJJ81176_1366, ccv:CCV52592_0433, cjj:CJJ81176_0463, cje:Cj0408, cjj:CJJ81176_0464, cje:Cj0410, cjj:CJJ81176_0465, cvo:CVOL_0393, cje:Cj0409, cje:Cj1037c, cjj:CJJ81176_0940, cjer:H730_03540, cjj:CJJ81176_0559, cjj:CJJ81176_0556, cjn:ICDCCJ07001_804, cjj:CJJ81176_0557